MetaCyc:pyrimidine deoxyribonucleotide phosphorylation in an organism or community that the file does not name
Subsystem of Model Exported from COBRA Toolbox (emilpaulitz/PCM), a genome-scale metabolic model of an organism or community that the file does not name. It holds 13 reactions and 3 genes.

reaction | equation | compartment | EC | gene rule | PMID
ATP:dTDP phosphotransferase | Adenosine 5-triphosphate + H+, proton + dTDP + 0.0486281 prot_O49203 → Adenosine 5-diphosphate + dTTP | chloroplast | 2.7.4.6 | At4g11010 | -
ATP:dTDP phosphotransferase (reversible) | Adenosine 5-diphosphate + dTTP + 0.00342846 prot_O49203 → Adenosine 5-triphosphate + H+, proton + dTDP | chloroplast | 2.7.4.6 | At4g11010 | -
ATP:dTDP phosphotransferase | Adenosine 5-triphosphate + H+, proton + dTDP + 0.0487018 prot_Q8LAH8 → Adenosine 5-diphosphate + dTTP | chloroplast | 2.7.4.6 | At4g23900 | -
ATP:dTDP phosphotransferase (reversible) | Adenosine 5-diphosphate + dTTP + 0.00343365 prot_Q8LAH8 → Adenosine 5-triphosphate + H+, proton + dTDP | chloroplast | 2.7.4.6 | At4g23900 | -
ATP:dTDP phosphotransferase | Adenosine 5-triphosphate + H+, proton + dTDP + 0.0482804 prot_O64903 → Adenosine 5-diphosphate + dTTP | chloroplast | 2.7.4.6 | At5g63310 | -
ATP:dTDP phosphotransferase (reversible) | Adenosine 5-diphosphate + dTTP + 0.00340394 prot_O64903 → Adenosine 5-triphosphate + H+, proton + dTDP | chloroplast | 2.7.4.6 | At5g63310 | -
ATP:dTMP phosphotransferase | Adenosine 5-triphosphate + H+, proton + dTMP + 0.447825 prot_standard → Adenosine 5-diphosphate + dTDP | chloroplast | 2.7.4.12, 2.7.4.9 | - | -
ATP:dCDP phosphotransferase (reversible) | Adenosine 5-diphosphate + dCTP + 0.00342846 prot_O49203 → Adenosine 5-triphosphate + H+, proton + dCDP | chloroplast | 2.7.4.6 | At4g11010 | -
ATP:dCDP phosphotransferase | Adenosine 5-triphosphate + H+, proton + dCDP + 0.0674371 prot_O49203 → Adenosine 5-diphosphate + dCTP | chloroplast | 2.7.4.6 | At4g11010 | -
ATP:dCDP phosphotransferase (reversible) | Adenosine 5-diphosphate + dCTP + 0.00343365 prot_Q8LAH8 → Adenosine 5-triphosphate + H+, proton + dCDP | chloroplast | 2.7.4.6 | At4g23900 | -
ATP:dCDP phosphotransferase | Adenosine 5-triphosphate + H+, proton + dCDP + 0.0675393 prot_Q8LAH8 → Adenosine 5-diphosphate + dCTP | chloroplast | 2.7.4.6 | At4g23900 | -
ATP:dCDP phosphotransferase (reversible) | Adenosine 5-diphosphate + dCTP + 0.00340394 prot_O64903 → Adenosine 5-triphosphate + H+, proton + dCDP | chloroplast | 2.7.4.6 | At5g63310 | -
ATP:dCDP phosphotransferase | Adenosine 5-triphosphate + H+, proton + dCDP + 0.0669549 prot_O64903 → Adenosine 5-diphosphate + dCTP | chloroplast | 2.7.4.6 | At5g63310 | -

Genes: At4g11010, At4g23900, At5g63310